One subsystem of Lactobacillus plantarum strain Nizo1837 (Tjmoutinho/Lactobacillus), a genome-scale metabolic model of Lactiplantibacillus plantarum: 9 reactions and 11 genes.
The model file names no subsystems; reactions are grouped by the subsystem or pathway that their identifiers have in BiGG, VMH, KEGG or MetaCyc, so a group may be only a fragment of its pathway.

- NAD + Sorbitol 6-phosphate ⇌ NADH + H+ + D-fructose-6-phosphate in the cytosol. D-sorbitol-6-phosphate:NAD 2-oxidoreductase (EC 1.1.1.140), encoded by 1590_._264_._peg_._742 or 1590_._264_._peg_._742.
- ATP + L-Fucose ⇌ ADP + H+ + L-Fucose 1-phosphate in the cytosol. ATP:6-deoxy-L-galactose 1-phosphotransferase (EC 2.7.1.52), encoded by 1590_._264_._peg_._2818.
- ATP + D-Fructose ⇌ ADP + H+ + D-fructose-1-phosphate in the cytosol. ATP:D-fructose 1-phosphotransferase (EC 2.7.1.3), encoded by 1590_._264_._peg_._14.
- ATP + D-fructose-1-phosphate ⇌ ADP + H+ + D-fructose-1,6-bisphosphate in the cytosol. ATP:D-fructose-1-phosphate 6-phosphotransferase (EC 2.7.1.56), encoded by 1590_._264_._peg_._2818 or 1590_._264_._peg_._3070.
- D-fructose-1-phosphate ⇌ Glycerone-phosphate + D-Glyceraldehyde in the cytosol. D-Fructose 1-phosphate D-glyceraldehyde-3-phosphate-lyase (EC 4.1.2.13), encoded by 1590_._264_._peg_._407.
- L-Rhamnulose 1-phosphate ⇌ Glycerone-phosphate + L-Lactaldehyde in the cytosol. L-Rhamnulose-1-phosphate lactaldehyde-lyase (EC 4.1.2.19), encoded by 1590_._264_._peg_._2984 or (1590_._264_._peg_._1295 or 1590_._264_._peg_._3021).
- ATP + D-Glyceraldehyde ⇌ ADP + H+ + Glyceraldehyde3-phosphate in the cytosol. ATP:D-glyceraldehyde 3-phosphotransferase (EC 2.7.1.28), encoded by 1590_._264_._peg_._2565.
- L-Rhamnose ⇌ L-Rhamnulose in the cytosol. L-Rhamnose ketol-isomerase (EC 5.3.1.14), encoded by 1590_._264_._peg_._2983 or 1590_._264_._peg_._2983.
- ATP + L-Rhamnulose ⇌ ADP + H+ + L-Rhamnulose 1-phosphate in the cytosol. ATP:L-rhamnulose 1-phosphotransferase (EC 2.7.1.5), encoded by 1590_._264_._peg_._2981.

Subsystem: Fructose and mannose metabolism